One subsystem of Staphylococcus aureus subsp. aureus JH1 SEED model (ModelSEED/ProjectNotebooks), a genome-scale metabolic model of Staphylococcus aureus subsp. aureus JH1: 6 reactions and 6 genes.

1. ADPribose ribophosphohydrolase, EC 3.6.1.13
   H2O + ADPribose -> AMP + ribose-5-phosphate  (cytosol)
   Genes: peg.1416

2. ATP:nicotinamide-nucleotide adenylyltransferase, EC 2.7.7.1
   ATP + Nicotinate ribonucleotide <-> PPi + Deamido-NAD  (cytosol)
   Genes: peg.1487

3. Deamino-NAD+:ammonia ligase (AMP-forming), EC 6.3.1.5
   ATP + NH3 + Deamido-NAD -> NAD + PPi + AMP  (cytosol)
   Genes: peg.2674

4. Nicotinamide amidohydrolase, EC 3.5.1.19
   H2O + Nicotinamide -> NH3 + Niacin  (cytosol)
   Genes: peg.2668

5. Nicotinate D-ribonucleotide:pyrophosphate phosphoribosyltransferase, EC 2.4.2.11
   PPi + Nicotinate ribonucleotide <-> H+ + PRPP + Niacin  (cytosol)
   Genes: peg.2673

6. ATP:NAD+ 2'-phosphotransferase, EC 2.7.1.23
   ATP + NAD <-> NADP + ADP  (cytosol)
   Genes: peg.1756

Subsystem: NAD and NADP cofactor biosynthesis global